Reactions with no subsystem in Marinithermus hydrothermalis (strain DSM 14884 / JCM 11576 / T1) (part 1 of 5)
Subsystem of Path2Models BMID000000140321, a genome-scale metabolic model of Marinithermus hydrothermalis (strain DSM 14884 / JCM 11576 / T1). It holds 678 reactions and 396 genes.

reaction | equation | compartment | EC | gene rule | PMID
MNXR48459_i: 3-methyl-2-oxobutanoate:[dihydrolipoyllysine-residue (2-methylpropanoyl)transferase] lipoyllysine 2-oxidoreductase (decarboxylating, acceptor-2-methylpropanoylating) | H(+) + 3-methyl-2-oxobutanoate + Enzyme N6-(lipoyl)lysine ⇌ CO(2) + [Dihydrolipoyllysine-residue (2-methylpropanoyl)transferase] S-(2-methylpropanoyl)dihydrolipoyllysine | intracellular | 1.2.4.4 | Marky_0709 or Marky_0710 | -
MNXR48658_i: (S)-3-Methyl-2-oxopentanoate:[dihydrolipoyllysine-residue (2-methylpropanoyl)transferase] lipoyllysine 2-oxidoreductase (decarboxylating, acceptor-2-methylpropanoylating) | H(+) + (S)-3-methyl-2-oxovalerate + Enzyme N6-(lipoyl)lysine ⇌ CO(2) + [Dihydrolipoyllysine-residue (2-methylpropanoyl)transferase] S-(2-methylbutanoyl)dihydrolipoyllysine | intracellular | 1.2.4.4 | Marky_0709 or Marky_0710 | -
MNXR48460_i: 4-methyl-2-oxopentanoate:[dihydrolipoyllysine-residue (2-methylpropanoyl)transferase] lipoyllysine 2-oxidoreductase (decarboxylating, acceptor-2-methylpropanoylating) | H(+) + 4-methyl-2-oxopentanoate + Enzyme N6-(lipoyl)lysine ⇌ CO(2) + [Dihydrolipoyllysine-residue (2-methylpropanoyl)transferase] S-(3-methylbutanoyl)dihydrolipoyllysine | intracellular | 1.2.4.4 | Marky_0709 or Marky_0710 | -
MNXR4132_i: pyruvate:NAD+ 2-oxidoreductase (CoA-acetylating) | CoA + pyruvate + NAD(+) ⇌ NADH(2-) + CO(2) + acetyl-CoA(4-) | intracellular | 1.2.1.-, 1.2.1.51, 1.2.4.1, 1.8.1.4, 2.3.1.12 | Marky_0617 or Marky_0618 or Marky_0707 or Marky_0708 or Marky_1234 or Marky_1235 or Marky_1857 or MetaCyc_GHEE_643_MONOMER | -
MNXR48676_i: Acetyl-CoA:carbon-dioxide ligase (ADP-forming) | acetyl-CoA(4-) + Carboxybiotin-carboxyl-carrier protein ⇌ malonyl-CoA(5-) + Holo-[carboxylase] | intracellular | 6.4.1.2 | Marky_0371 or Marky_0372 or Marky_0819 or Marky_0820 | -
MNXR48675_i: biotin-carboxyl-carrier-protein:carbon-dioxide ligase (ADP-forming) | ATP + bicarbonate + Holo-[carboxylase] ⇌ Carboxybiotin-carboxyl-carrier protein + ADP + phosphate | intracellular | 6.3.4.14 | Marky_0820 or Marky_0371 or Marky_0372 or Marky_0819 | -
MNXR61995_i | CoA + 3-oxo-fatty acyl-CoA(4-) ⇌ acetyl-CoA(4-) + a 2,3,4-saturated fatty acyl CoA | intracellular | 2.3.1.16 | MetaCyc_GHEE_43_MONOMER or MetaCyc_GHEE_1424_MONOMER | -
MNXR61857_i | an oxidized electron-transfer flavoprotein + a 2,3,4-saturated fatty acyl CoA ⇌ a reduced electron-transfer flavoprotein + a trans-2-enoyl-CoA | intracellular | 1.3.8.- | MetaCyc_GHEE_42_MONOMER or MetaCyc_GHEE_1692_MONOMER or MetaCyc_GHEE_2102_MONOMER | -
MNXR62994_i | an oxidized electron-transfer flavoprotein + a short-chain 2,3,4-saturated fatty acyl CoA ⇌ a reduced electron-transfer flavoprotein + a short-chain trans-2,3-dehydroacyl-CoA | intracellular | 1.3.8.1 | MetaCyc_GHEE_73_MONOMER or MetaCyc_GHEE_543_MONOMER or MetaCyc_GHEE_1423_MONOMER | -
MNXR20180_i | crotonoyl-CoA(4-) + a reduced electron-transfer flavoprotein ⇌ an oxidized electron-transfer flavoprotein + butanoyl-CoA | intracellular | 1.3.8.1 | - | -
MNXR36760_i | an oxidized electron-transfer flavoprotein + 2-methylbutanoyl-CoA ⇌ a reduced electron-transfer flavoprotein + 2-methylbut-2-enoyl-CoA | intracellular | 1.3.8.5 | - | -
MNXR63112_i | an oxidized electron-transfer flavoprotein + decanoyl-CoA ⇌ a reduced electron-transfer flavoprotein + trans-dec-2-enoyl-CoA | intracellular | 1.3.8.7 | MetaCyc_GHEE_42_MONOMER or MetaCyc_GHEE_1692_MONOMER or MetaCyc_GHEE_2102_MONOMER | -
MNXR62459_i | an oxidized electron-transfer flavoprotein + a medium-chain 2,3,4-saturated fatty acyl CoA ⇌ a reduced electron-transfer flavoprotein + a medium-chain trans-2,3-dehydroacyl-CoA | intracellular | 1.3.8.7 | MetaCyc_GHEE_42_MONOMER or MetaCyc_GHEE_1692_MONOMER or MetaCyc_GHEE_2102_MONOMER | -
MNXR20413_i | an oxidized electron-transfer flavoprotein + glutaryl-CoA(5-) ⇌ a reduced electron-transfer flavoprotein + trans-glutaconyl-CoA | intracellular | 1.3.8.- | MetaCyc_GHEE_1635_MONOMER | -
MNXR20414_i | CO(2) + crotonoyl-CoA(4-) + a reduced electron-transfer flavoprotein ⇌ an oxidized electron-transfer flavoprotein + glutaryl-CoA(5-) | intracellular | 1.3.8.6 | MetaCyc_GHEE_1635_MONOMER | -
MNXR63858_i | an oxidized electron-transfer flavoprotein + isovaleryl-CoA ⇌ a reduced electron-transfer flavoprotein + 3-methylcrotonyl-CoA | intracellular | 1.3.8.4 | - | -
MNXR62030_i | H(+) + ADP + phosphate + 3-methylglutaconyl-CoA ⇌ ATP + bicarbonate + 3-methylcrotonyl-CoA | intracellular | 6.4.1.4 | MetaCyc_GHEE_944_MONOMER | -
MNXR1067_i: R07641 | 2 H(+) + carbamoyl phosphate(2-) + 2 ADP + phosphate ⇌ NH4(+) + 2 ATP + bicarbonate | intracellular | 6.3.4.16, 6.3.5.5 | MetaCyc_GHEE_806_MONOMER | -
MNXR62080_i | H(+) + ADP + phosphate + (S)-methylmalonyl-CoA ⇌ ATP + bicarbonate + propanoyl-CoA | intracellular | 6.4.1.3 | MetaCyc_GHEE_1695_MONOMER | -
MNXR61852_i | H(+) + ADP + phosphate + malonyl-CoA ⇌ acetyl-CoA(4-) + ATP + bicarbonate | intracellular | 6.4.1.2 | MetaCyc_GHEE_847_MONOMER or MetaCyc_GHEE_386_MONOMER or MetaCyc_GHEE_387_MONOMER | -
MNXR6776_i | oxaloacetate + phosphate ⇌ bicarbonate + phosphoenolpyruvate | intracellular | 4.1.1.31 | MetaCyc_GHEE_913_MONOMER | -
MNXR20175_i | H(+) + a carboxylated-biotinylated [BCCP dimer] + ADP + phosphate ⇌ ATP + bicarbonate + a biotinylated [BCCP dimer] | intracellular | 6.3.4.14 | MetaCyc_GHEE_848_MONOMER | -
MNXR63875_i | a biotinylated [BCCP dimer] + malonyl-CoA ⇌ a carboxylated-biotinylated [BCCP dimer] + acetyl-CoA(4-) | intracellular | 6.4.1.2 | MetaCyc_GHEE_386_MONOMER or MetaCyc_GHEE_387_MONOMER | -
MNXR63113_i | CoA + 3-oxodecanoyl-CoA ⇌ acetyl-CoA(4-) + octanoyl-CoA(4-) | intracellular | 2.3.1.16 | - | -
MNXR21332_i | CoA + 4-hydroxybenzoyl-acetyl-CoA ⇌ acetyl-CoA(4-) + 4-hydroxybenzoyl-CoA(4-) | intracellular | 2.3.1.16 | MetaCyc_GHEE_43_MONOMER or MetaCyc_GHEE_1424_MONOMER | -
MNXR62627_i | CoA + 3-oxohexanoyl-CoA ⇌ acetyl-CoA(4-) + butanoyl-CoA | intracellular | 2.3.1.16 | - | -
MNXR22325_i | CoA + 3,22-dioxochol-4-en-24-oyl-CoA ⇌ acetyl-CoA(4-) + 3-oxo-23,24-bisnorchol-4-en-22-oyl-CoA | intracellular | 2.3.1.16 | MetaCyc_GHEE_43_MONOMER or MetaCyc_GHEE_1424_MONOMER | -
MNXR20687_i | acetoacetate + L-3-aminobutanoyl-CoA(3-) ⇌ acetyl-CoA(4-) + (5S)-5-amino-3-oxohexanoic acid zwitterion | intracellular | - | - | -
MNXR55828_i | (R)-dihydrolipoamide + acetyl-CoA(4-) ⇌ CoA + S-acetyldihydrolipoamide | intracellular | 2.3.1.12 | MetaCyc_GHEE_644_MONOMER or MetaCyc_GHEE_735_MONOMER | -
MNXR24111_i | CoA + a [pyruvate dehydrogenase E2 protein] N6-S-acetyldihydrolipoyl-L-lysine ⇌ a [pyruvate dehydrogenase E2 protein] N6-dihydrolipoyl-L-lysine + acetyl-CoA(4-) | intracellular | 2.3.1.12 | MetaCyc_GHEE_644_MONOMER or MetaCyc_GHEE_735_MONOMER | -
MNXR24110_i | H(+) + NADH(2-) + a [pyruvate dehydrogenase E2 protein] N6-lipoyl-L-lysine ⇌ a [pyruvate dehydrogenase E2 protein] N6-dihydrolipoyl-L-lysine + NAD(+) | intracellular | 1.8.1.4 | - | -
MNXR15207_i: 2-Propyn-1-al:NAD+ oxidoreductase | H2O + prop-2-ynal + NAD(+) ⇌ 2 H(+) + NADH(2-) + propynoate | intracellular | 1.2.1.3 | Marky_1255 | -
MNXR595_i: 2-Oxoglutarate dehydrogenase complex | CoA + 2-oxoglutarate + NAD(+) ⇌ NADH(2-) + CO(2) + succinyl-CoA(5-) | intracellular | 1.2.1.52, 1.2.4.2, 1.8.1.4, 2.3.1.61 | Marky_0696 or Marky_0697 or Marky_0707 or Marky_1855 or Marky_1856 or Marky_1857 | -
MNXR48458_i: 2-oxoglutarate:[dihydrolipoyllysine-residue succinyltransferase]-lipoyllysine 2-oxidoreductase (decarboxylating, acceptor-succinylating) | 2 H(+) + 2-oxoglutarate + Enzyme N6-(lipoyl)lysine ⇌ CO(2) + [Dihydrolipoyllysine-residue succinyltransferase] S-succinyldihydrolipoyllysine | intracellular | 1.2.4.2 | Marky_0696 or Marky_0697 or Marky_0707 or Marky_1855 or Marky_1856 or Marky_1857 | -
MNXR55811_i: (1R,2S)-1-hydroxybutane-1,2,4-tricarboxylate:NAD+ oxidoreductase (decarboxylating) | H(+) + oxalo-glutarate ⇌ CO(2) + 2-oxoadipate(2-) | intracellular | 1.1.1.87 | Marky_1533 | -
MNXR5662_i: RXN-13158.c | NAD(+) + (2R,3S)-3-isopropylmalate(2-) ⇌ NADH(2-) + CO(2) + 4-methyl-2-oxopentanoate | intracellular | 1.1.1.85 | Marky_0952 or MetaCyc_GHEE_980_MONOMER or MetaCyc_GHEE_1578_MONOMER | -
MNXR61998_i | H(+) + 4-methyl-2-oxopentanoate + an [apo BCAA dehydrogenase E2 protein] N6-lipoyl-L-lysine ⇌ a [apo BCAA dehydrogenase E2 protein] N6-S-[3-methylbutanoyl]dihydrolipoyl-L-lysine + CO(2) | intracellular | 1.2.4.4 | MetaCyc_GHEE_736_MONOMER or MetaCyc_GHEE_737_MONOMER or MetaCyc_GHEE_1267_MONOMER | -
MNXR61993_i | a [apo BCAA dehydrogenase E2 protein] N6-S-[3-methylbutanoyl]dihydrolipoyl-L-lysine + CoA ⇌ an [apo BCAA dehydrogenase E2 protein] N6-dihydrolipoyl-L-lysine + isovaleryl-CoA | intracellular | 2.3.1.168 | - | -
MNXR19382_i | isobutyryl-CoA + an [apo BCAA dehydrogenase E2 protein] N6-dihydrolipoyl-L-lysine ⇌ an [apo BCAA dehydrogenase E2 protein] N6-S-[2-methylpropanoyl]dihydrolipoyl-L-lysine + CoA | intracellular | 2.3.1.168 | - | -
MNXR61463_i | H(+) + 3-methyl-2-oxobutanoate + an [apo BCAA dehydrogenase E2 protein] N6-lipoyl-L-lysine ⇌ an [apo BCAA dehydrogenase E2 protein] N6-S-[2-methylpropanoyl]dihydrolipoyl-L-lysine + CO(2) | intracellular | 1.2.4.4 | MetaCyc_GHEE_736_MONOMER or MetaCyc_GHEE_737_MONOMER or MetaCyc_GHEE_1267_MONOMER | -
MNXR20389_i | glycine + a [glycine-cleavage complex H protein] N6-lipoyl-L-lysine ⇌ a [glycine-cleavage complex H protein] N6-aminomethyldihydrolipoyl-L-lysine + CO(2) | intracellular | 1.4.4.2 | MetaCyc_GHEE_814_MONOMER | -
MNXR20390_i | a [glycine-cleavage complex H protein] N6-aminomethyldihydrolipoyl-L-lysine + (6S)-5,6,7,8-tetrahydrofolate ⇌ a [glycine-cleavage complex H protein] N6-dihydrolipoyl-L-lysine + NH4(+) + (6R)-5,10-methylenetetrahydrofolate | intracellular | 2.1.2.10 | MetaCyc_GHEE_812_MONOMER | -
MNXR23378_i | H(+) + NADH(2-) + a [glycine-cleavage complex H protein] N6-lipoyl-L-lysine ⇌ a [glycine-cleavage complex H protein] N6-dihydrolipoyl-L-lysine + NAD(+) | intracellular | 1.8.1.4 | - | -
MNXR55626_i: (1R,2S)-1-hydroxybutane-1,2,4-tricarboxylate:NAD+ oxidoreductase (decarboxylating) | H(+) + NADH(2-) + oxalo-glutarate ⇌ NAD(+) + (1R,2S)-homoisocitrate | intracellular | 1.1.1.155, 1.1.1.87 | Marky_1533 | -
MNXR8932_i: (R)-2-hydroxybutane-1,2,4-tricarboxylate hydro-lyase [(1R,2S)-1-hydroxybutane-1,2,4-tricarboxylate-forming] | (1R,2S)-homoisocitrate ⇌ (2R)-homocitrate | intracellular | 4.2.1.114 | Marky_0671 or Marky_0672 | -
RXN-13872 | NAD(+) ⇌ cyclic ADP-ribose: C15H20N5O13P2 + nicotinamide | intracellular | - | - | -
RXN-13873 | cyclic ADP-ribose: C15H20N5O13P2 + H2O ⇌ ADP-D-ribose + H(+) | intracellular | - | - | -
MNXR20704_i | H2O + octanal + NAD(+) ⇌ 2 H(+) + NADH(2-) + octanoate | intracellular | 1.2.1.3 | MetaCyc_GHEE_942_MONOMER or MetaCyc_GHEE_1288_MONOMER | -
MNXR8037_i: fluoroacetaldehyde:NAD+ oxidoreductase | H2O + fluoroacetaldehyde + NAD(+) ⇌ 2 H(+) + NADH(2-) + fluoroacetate | intracellular | 1.2.1.69 | - | -
MNXR37261_i | H2O + NAD(+) + precorrin-3B ⇌ H(+) + NADH(2-) + precorrin-3A(7-) + dioxygen | intracellular | 1.14.13.83 | - | -
MNXR61443_i | H(+) + NADH(2-) + 2-methylacetoacetyl-CoA(4-) ⇌ 2-methyl-3-hydroxybutyryl-CoA + NAD(+) | intracellular | 1.1.1.178 | MetaCyc_GHEE_44_MONOMER | -
MNXR64201_i | H2O + 2-methylbut-2-enoyl-CoA ⇌ 2-methyl-3-hydroxybutyryl-CoA | intracellular | 4.2.1.17 | MetaCyc_GHEE_101_MONOMER or MetaCyc_GHEE_1311_MONOMER or MetaCyc_GHEE_1313_MONOMER or MetaCyc_GHEE_2145_MONOMER or MetaCyc_GHEE_951_MONOMER | -
RXN-13909 | q-10-formyldihydrofolate: C20H19N7O7 + NADH(2-) + H(+) ⇌ 10-formyltetrahydrofolate(2-) + NAD(+) | intracellular | - | MetaCyc_GHEE_756_MONOMER | -
MNXR62026_i | (6S)-5,6,7,8-tetrahydrofolate + N-formylmethionyl-tRNA(fMet) ⇌ 10-formyltetrahydrofolate(2-) + L-methionyl-tRNA(fMet) | intracellular | 2.1.2.9 | MetaCyc_GHEE_1910_MONOMER | -
MNXR62675_i | H(+) + NADH(2-) + propanoyl-CoA ⇌ CoA + NAD(+) + propanal | intracellular | 1.2.1.- | - | -
MNXR32040_i: (S)-3-methyl-2-oxopentanoate:NAD+ 2-oxidoreductase (CoA-methylbutanoylating) | CoA + (S)-3-methyl-2-oxovalerate + NAD(+) ⇌ NADH(2-) + CO(2) + 2-methylbutanoyl-CoA | intracellular | 1.2.1.-, 1.2.1.25 | MetaCyc_GHEE_736_MONOMER | -
MNXR37192_i | 2-methylbutanoyl-CoA + an [apo BCAA dehydrogenase E2 protein] N6-dihydrolipoyl-L-lysine ⇌ [lipoamide acyltransferase] N6-S-[2-methylbutanoyl]dihydrolipoyl-L-lysine + CoA | intracellular | 2.3.1.168 | - | -
MNXR20554_i | (S)-3-methyl-2-oxovalerate + an [apo BCAA dehydrogenase E2 protein] N6-lipoyl-L-lysine ⇌ [lipoamide acyltransferase] N6-S-[2-methylbutanoyl]dihydrolipoyl-L-lysine + CO(2) | intracellular | 1.2.4.4 | MetaCyc_GHEE_736_MONOMER or MetaCyc_GHEE_737_MONOMER or MetaCyc_GHEE_1267_MONOMER | -
MNXR62057_i | H(+) + oxalyl-CoA(5-) ⇌ CO(2) + formyl-CoA | intracellular | 4.1.1.8 | MetaCyc_GHEE_984_MONOMER | -
MNXR63855_i | formate + oxalyl-CoA(5-) ⇌ oxalate(2-) + formyl-CoA | intracellular | 2.8.3.16 | MetaCyc_GHEE_637_MONOMER | -
MNXR62056_i | succinate(2-) + oxalyl-CoA(5-) ⇌ oxalate(2-) + succinyl-CoA | intracellular | 2.8.3.2 | - | -
MNXR63852_i | H(+) + a [2-oxoglutarate dehydrogenase E2 protein] N6-dihydrolipoyl-L-lysine + succinyl-CoA ⇌ CoA + a [2-oxoglutarate dehydrogenase E2 protein] N6-S-succinyldihydrolipoyl-L-lysine | intracellular | 2.3.1.61 | MetaCyc_GHEE_1908_MONOMER | -
MNXR19607_i | 2 H(+) + a [2-oxoglutarate dehydrogenase E2 protein] N6-lipoyl-L-lysine + 2-oxoglutarate ⇌ a [2-oxoglutarate dehydrogenase E2 protein] N6-S-succinyldihydrolipoyl-L-lysine + CO(2) | intracellular | 1.2.4.2 | MetaCyc_GHEE_1907_MONOMER | -
RXN-13824 | precorrin-6B + S-adenosyl-L-methionine ⇌ precorrin-7: C44H52N4O14 + S-adenosyl-L-homocysteine + CO(2) + 3 H(+) | intracellular | - | - | -
MNXR6043_i | S-adenosyl-L-homocysteine + precorrin-2(7-) ⇌ S-adenosyl-L-methionine + precorrin-1(8-) | intracellular | 2.1.1.107 | MetaCyc_GHEE_1918_MONOMER | -
MNXR5475_i: S-adenosyl-L-methionine:uroporphyrinogen-III C-methyltransferase | H(+) + S-adenosyl-L-homocysteine + precorrin-1(8-) ⇌ S-adenosyl-L-methionine + uroporphyrinogen III(8-) | intracellular | 2.1.1.107 | MetaCyc_GHEE_1921_MONOMER or MetaCyc_GHEE_1918_MONOMER | -
MNXR5286_i | H(+) + 2 S-adenosyl-L-homocysteine + precorrin-2(7-) ⇌ 2 S-adenosyl-L-methionine + uroporphyrinogen III(8-) | intracellular | 2.1.1.107 | MetaCyc_GHEE_1918_MONOMER | -
MNXR56999_i | H(+) + a 2'-O-methylguanosine18 in tRNA + S-adenosyl-L-homocysteine ⇌ S-adenosyl-L-methionine + a guanosine18 in tRNA | intracellular | 2.1.1.34 | MetaCyc_GHEE_149_MONOMER | -
MNXR36762_i | H(+) + 5-methoxy-2-methyl-3-octaprenylhydroquinone + S-adenosyl-L-homocysteine ⇌ S-adenosyl-L-methionine + 6-methoxy-2-octaprenylhydroquinone | intracellular | 2.1.1.201 | MetaCyc_GHEE_217_MONOMER | -
MNXR36761_i | H2O + NADP(+) + 6-methoxy-2-octaprenylhydroquinone ⇌ H(+) + 2-methoxy-6-(all-trans-octaprenyl)phenol + dioxygen + NADPH | intracellular | 1.14.13.- | - | -
MNXR62055_i | H2O + 3-demethylubiquinol-8 + an oxidized electron acceptor ⇌ 5-methoxy-2-methyl-3-octaprenylhydroquinone + AH2 + dioxygen | intracellular | 1.14.-.- | - | -
MNXR56677_i: succinate:acceptor oxidoreductase | AH2 + fumarate(2-) ⇌ succinate(2-) + an oxidized electron acceptor | intracellular | 1.3.99.1 | Marky_1615 or Marky_1616 or Marky_1617 or Marky_1618 or MetaCyc_GHEE_1664_MONOMER or MetaCyc_GHEE_1662_MONOMER | -
MNXR62396_i | 2 H2O + chlorite + an oxidized electron acceptor ⇌ H(+) + perchlorate + AH2 | intracellular | 1.97.1.- | MetaCyc_GHEE_1900_MONOMER | -
MNXR57803_i: Chlorite:acceptor oxidoreductase | H(+) + H2O + chlorite + an oxidized electron acceptor ⇌ AH2 + chlorate | intracellular | 1.97.1.1 | - | -
MNXR56260_i: NADPH:acceptor oxidoreductase | H(+) + NADPH + an oxidized electron acceptor ⇌ AH2 + NADP(+) | intracellular | 1.6.99.1, 1.6.99.6 | MetaCyc_GHEE_2277_MONOMER | -
MNXR62680_i | AH2 + (2E)-3-[(3aS,4S,5R,7aS)-5-hydroxy-7a-methyl-1-oxo-octahydro-1H-inden-4-yl]prop-2-enoyl-CoA ⇌ 5-hydroxy-3-[(3aS,4S,5R,7aS)-7a-methyl-1,5-dioxo-octahydro-1H-inden-4-yl]propanoyl-CoA + an oxidized electron acceptor | intracellular | 1.3.99.- | MetaCyc_GHEE_1692_MONOMER | -
MNXR22342_i | H(+) + NADPH + 3-[(3aS,4S,7aS)-7a-methyl-1,5-dioxo-octahydro-1H-inden-4-yl]propanoyl-CoA ⇌ 5-hydroxy-3-[(3aS,4S,5R,7aS)-7a-methyl-1,5-dioxo-octahydro-1H-inden-4-yl]propanoyl-CoA + NADP(+) | intracellular | 1.1.1.145 | - | -
MNXR62516_i | H(+) + H(+) + apo-4'-lycopenoate + NADPH ⇌ apo-4'-lycopenal + H2O + NADP(+) | intracellular | 1.2.1.- | MetaCyc_GHEE_942_MONOMER or MetaCyc_GHEE_1288_MONOMER | -
MNXR2293_i: Ferredoxin:NADP+ oxidoreductase | H(+) + 2 reduced ferredoxin + NADP(+) ⇌ 2 oxidized ferredoxin + NADPH | intracellular | 1.18.1.2 | MetaCyc_GHEE_1916_MONOMER | -
MNXR61343_i: L-glutamate:ferredoxin oxidoreductase (deaminating) | 3 H(+) + NH4(+) + 2 reduced ferredoxin + 2-oxoglutarate ⇌ 2 oxidized ferredoxin + H2O + L-glutamate | intracellular | 1.4.7.1 | MetaCyc_GHEE_1316_MONOMER | -
MNXR61480_i | CO(2) + 2 reduced ferredoxin + succinyl-CoA ⇌ CoA + 2 oxidized ferredoxin + 2-oxoglutarate | intracellular | 1.2.7.3 | MetaCyc_GHEE_723_MONOMER or MetaCyc_GHEE_724_MONOMER | -
MNXR3069_i | D-threo-isocitrate(3-) + NADP(+) ⇌ CO(2) + 2-oxoglutarate + NADPH | intracellular | 1.1.1.42 | MetaCyc_GHEE_1479_MONOMER | -
MNXR9219_i | 2 H(+) + S-adenosyl-L-methionine + cobalt-precorrin-7 ⇌ CO(2) + S-adenosyl-L-homocysteine + cobalt-precorrin-8x | intracellular | 2.1.1.196 | - | -
MNXR37818_i | cobalt-precorrin-8x ⇌ cobyrinate | intracellular | - | - | -
MNXR63614_i | 2 H2O + 2 ATP + 2 L-glutamine zwitterion + cobyrinate ⇌ 3 H(+) + 2 ADP + 2 L-glutamate + 2 phosphate + cob(II)yrinic acid a,c diamide(4-) | intracellular | 6.3.5.11 | MetaCyc_GHEE_269_MONOMER or MetaCyc_GHEE_2049_MONOMER or MetaCyc_GHEE_2309_MONOMER | -
MNXR62101_i | 3 H(+) + flavin mononucleotide + 2 cob(I)yrinate a,c-diamide ⇌ FMNH2 + 2 cob(II)yrinic acid a,c diamide(4-) | intracellular | 1.16.8.1 | - | -
MNXR23444_i | H(+) + NADH(2-) + FMNH2 + dioxygen ⇌ 5,6-dimethylbenzimidazole + D-erythrose 4-phosphate(2-) + unknown + NAD(+) | intracellular | 1.14.99.40 | - | -
MNXR20946_i | inosine + chorismate(2-) + unknown ⇌ futalosine | intracellular | - | MetaCyc_GHEE_1526_MONOMER | -
MNXR20947_i | cyclic dehypoxanthinylfutalosinate ⇌ unknown + 1,4-dihydroxy-6-naphthoate | intracellular | - | MetaCyc_GHEE_108_MONOMER | -
MNXR62185_i | H(+) + 1,4-dihydroxy-6-naphthoate + all-trans-Octaprenyl diphosphate ⇌ diphosphate(3-) + CO(2) + 2-demethylmenaquinol-8 | intracellular | 2.5.1.- | - | -
MNXR710_i | H(+) + S-adenosyl-L-homocysteine + menaquinol-8 ⇌ S-adenosyl-L-methionine + 2-demethylmenaquinol-8 | intracellular | 2.1.1.163 | MetaCyc_GHEE_217_MONOMER | -
MNXR1632_i | H(+) + S-adenosyl-L-homocysteine + ubiquinol-8 ⇌ S-adenosyl-L-methionine + 3-demethylubiquinol-8 | intracellular | 2.1.1.64 | - | -
MNXR8095_i: S-adenosyl-L-methionine:fluoride adenosyltransferase | 5'-deoxy-5'-fluoroadenosine + L-methionine zwitterion ⇌ S-adenosyl-L-methionine + fluoride | intracellular | 2.5.1.63 | - | -
RXN-13826 | precorrin-7: C44H52N4O14 + S-adenosyl-L-methionine ⇌ precorrin-8X(7-) + S-adenosyl-L-homocysteine + 2 H(+) | intracellular | - | - | -
MNXR32316_i | H(+) + S-adenosyl-L-homocysteine + acetate + precorrin-6A ⇌ precorrin-5(8-) + S-adenosyl-L-methionine + H2O | intracellular | 2.1.1.152 | - | -
MNXR36765_i | 2 H(+) + precorrin-4(8-) + S-adenosyl-L-homocysteine ⇌ S-adenosyl-L-methionine + precorrin-3B | intracellular | 2.1.1.131 | - | -
MNXR4115_i | H(+) + precorrin-3A(7-) + S-adenosyl-L-homocysteine ⇌ S-adenosyl-L-methionine + precorrin-2(7-) | intracellular | 2.1.1.130 | MetaCyc_GHEE_1918_MONOMER | -
MNXR63613_i | 4 H(+) + cobalt-precorrin-2 ⇌ precorrin-2(7-) + Co(2+) | intracellular | 4.99.1.3 | - | -
MNXR61936_i | 2 H(+) + NADH(2-) + sirohydrochlorin ⇌ H(+) + precorrin-2(7-) + NAD(+) | intracellular | 1.3.1.76 | MetaCyc_GHEE_1921_MONOMER | -
MNXR10015_i: L-iditol:NAD+ 2-oxidoreductase | H(+) + NADH(2-) + L-sorbopyranose ⇌ L-iditol + NAD(+) | intracellular | 1.1.1.14 | MetaCyc_GHEE_632_MONOMER | -
MNXR21907_i | H(+) + NADH(2-) + keto-D-fructose ⇌ D-glucitol + NAD(+) | intracellular | 1.1.1.14 | MetaCyc_GHEE_632_MONOMER | -
MNXR26379_i | 2 H(+) + NADH(2-) + urate ⇌ 9H-xanthine + H2O + NAD(+) | intracellular | 1.17.1.4 | - | -
MNXR37719_i | 5,6,7,8-tetrahydrobiopterin + NAD(+) ⇌ H(+) + NADH(2-) + 7,8-dihydrobiopterin | intracellular | 1.5.1.- | - | -
MNXR37718_i | 4a-hydroxytetrahydrobiopterin ⇌ H2O + 7,8-dihydrobiopterin | intracellular | 4.2.1.96 | MetaCyc_GHEE_802_MONOMER | -
MNXR62045_i | 5 H(+) + NADH(2-) + L-glutamine residue ⇌ 4 H(+) + an ubiquinol + NAD(+) | intracellular | 1.6.5.3 | MetaCyc_GHEE_536_MONOMER or MetaCyc_GHEE_537_MONOMER or MetaCyc_GHEE_599_MONOMER | -
MNXR63940_i | nitrite + H2O + L-glutamine residue ⇌ an ubiquinol + nitrate | intracellular | 1.7.99.4 | MetaCyc_GHEE_1897_MONOMER or MetaCyc_GHEE_1859_MONOMER or MetaCyc_GHEE_1899_MONOMER or MetaCyc_GHEE_1900_MONOMER or MetaCyc_GHEE_2288_MONOMER | -
MNXR63900_i | L-glutamine residue + sn-glycerol 3-phosphate(2-) ⇌ an ubiquinol + glycerone phosphate | intracellular | 1.1.5.3 | MetaCyc_GHEE_1953_MONOMER | -
MNXR64189_i | succinate(2-) + L-glutamine residue ⇌ an ubiquinol + fumarate(2-) | intracellular | 1.3.5.1 | MetaCyc_GHEE_1664_MONOMER or MetaCyc_GHEE_1665_MONOMER or MetaCyc_GHEE_1663_MONOMER | -
MNXR63912_i | H(+) + NADH(2-) + L-glutamine residue ⇌ an ubiquinol + NAD(+) | intracellular | 1.6.5.3, 1.6.5.9 | MetaCyc_GHEE_536_MONOMER or MetaCyc_GHEE_537_MONOMER | -
MNXR63948_i | (S)-dihydroorotate + L-glutamine residue ⇌ an ubiquinol + orotate | intracellular | 1.3.5.2, 1.3.99.11 | - | -
MNXR61449_i | 2 a reduced c-type cytochrome + L-glutamine residue ⇌ an ubiquinol + 2 ferricytochrome c | intracellular | 1.10.2.2 | - | -
MNXR61914_i | 2 H2O + 4 ferricytochrome c ⇌ 4 a reduced c-type cytochrome + dioxygen | intracellular | 1.9.3.1 | MetaCyc_GHEE_371_MONOMER or MetaCyc_GHEE_372_MONOMER or MetaCyc_GHEE_376_MONOMER or MetaCyc_GHEE_1062_MONOMER or MetaCyc_GHEE_1546_MONOMER or MetaCyc_GHEE_1547_MONOMER or MetaCyc_GHEE_2013_MONOMER or MetaCyc_GHEE_2014_MONOMER or MetaCyc_GHEE_2015_MONOMER or MetaCyc_GHEE_2016_MONOMER or MetaCyc_GHEE_2017_MONOMER or MetaCyc_GHEE_2018_MONOMER or MetaCyc_GHEE_2019_MONOMER | -
MNXR61920_i | 2 H(+) + 2 a reduced c-type cytochrome + pyruvate ⇌ 2 ferricytochrome c + (R)-lactate | intracellular | 1.1.2.4 | MetaCyc_GHEE_1065_MONOMER or MetaCyc_GHEE_2029_MONOMER | -
MNXR61471_i | 7 H(+) + nitrite + 6 a reduced c-type cytochrome ⇌ NH4(+) + 2 H2O + 6 ferricytochrome c | intracellular | 1.7.2.2 | - | -
MNXR57584_i: pyridoxal 5'-phosphate synthase (glutamine hydrolyzing) | H(+) + pyridoxal 5'-phosphate + 4 H2O + phosphate ⇌ NH4(+) + D-glyceraldehyde 3-phosphate + D-ribose 5-phosphate | intracellular | 4.3.3.6 | MetaCyc_GHEE_1261_MONOMER | -
MNXR59040_i: pyridoxal 5'-phosphate synthase (glutamine hydrolyzing) | H(+) + pyridoxal 5'-phosphate + 3 H2O + L-glutamate + phosphate ⇌ L-glutamine zwitterion + D-glyceraldehyde 3-phosphate + D-ribose 5-phosphate | intracellular | 4.3.3.6 | MetaCyc_GHEE_1261_MONOMER | -
MNXR63001_i | L-glutamate + N-acetylglutaminylglutamine amide ⇌ L-glutamine zwitterion + N-acetylglutaminylglutamine | intracellular | - | MetaCyc_GHEE_1260_MONOMER | -
MNXR63000_i | H(+) + CoA + H2O + N-acetylglutaminylglutamine ⇌ acetyl-CoA(4-) + 2 L-glutamine zwitterion | intracellular | - | - | -
MNXR22522_i | 2 H2O + acetyl-CoA(4-) ⇌ 5 H(+) + CoA + glyoxylate | intracellular | - | - | -
MNXR3074_i | D-threo-isocitrate(3-) ⇌ succinate(2-) + glyoxylate | intracellular | 4.1.3.1 | MetaCyc_GHEE_1257_MONOMER | -
MNXR7278_i: glycine:NAD+ oxidoreductase (deaminating) | H2O + glycine + NAD(+) ⇌ H(+) + NADH(2-) + NH4(+) + glyoxylate | intracellular | 1.4.1.1, 1.4.1.10 | MetaCyc_GHEE_815_MONOMER | -
MNXR62931_i | H(+) + 2-iminoacetate + H2O ⇌ NH4(+) + glyoxylate | intracellular | 1.4.3.19 | - | -
MNXR37072_i | H2O + cystine zwitterion ⇌ NH4(+) + pyruvate + 3-disulfanyl-L-alanine zwitterion | intracellular | 4.4.1.- | MetaCyc_GHEE_660_MONOMER | -
RXN-14033 | alpha-aminobutyric acid + H2O ⇌ 2-oxobutanoate + NH4(+) + 2 H(+) | intracellular | - | MetaCyc_GHEE_660_MONOMER | -
MNXR5580_i | NH4(+) + 2-oxobutanoate ⇌ L-homoserine zwitterion | intracellular | 4.4.1.1 | MetaCyc_GHEE_660_MONOMER | -
RXN-14049 | L-homoserine zwitterion ⇌ H(+) + 2-aminobut-2-enoate: C4H6NO2 + H2O | intracellular | - | MetaCyc_GHEE_660_MONOMER | -
RXN-14048 | L-cystathionine dizwitterion ⇌ H(+) + 2-aminobut-2-enoate: C4H6NO2 + L-cysteine zwitterion | intracellular | - | MetaCyc_GHEE_660_MONOMER | -